Arachidonic acid metabolism in Corynebacterium glutamicum (strain ATCC 13032 / DSM 20300 / JCM 1318 / LMG 3730 / NCIMB 10025)
Subsystem of Path2Models BMID000000140527, a genome-scale metabolic model of Corynebacterium glutamicum (strain ATCC 13032 / DSM 20300 / JCM 1318 / LMG 3730 / NCIMB 10025). It holds 3 reactions and 3 genes.
The model assigns no subsystems; reactions are grouped by the KEGG pathway of their KEGG reaction, so a group may be only a fragment of its pathway. Arrows are two-way because the pipeline did not curate directions.

- 15(S)-HPETE(1-) + 2 glutathione <=> glutathione disulfide(2-) + H2O + 15(S)-HETE(1-) in the intracellular. Glutathione: 15-HPETE oxidoreductase (EC 1.11.1.9), encoded by CGL_RS12935 [NCgl2502].
- 2 glutathione + 5(S)-HPTE <=> glutathione disulfide(2-) + H2O + 5-hydroxy-6E,8Z,11Z,14Z-icosatetraenoate in the intracellular. Glutathione: 5-HPETE oxidoreductase (EC 1.11.1.9), encoded by CGL_RS12935 [NCgl2502].
- H(+) + an L-amino acid + leukotriene C4 <=> 5-L-glutamyl amino acid + leukotriene D4 in the intracellular. (5-Glutamyl)-peptide:amino-acid 5-glutamyltransferase (EC 2.3.2.2), encoded by ggt [NCgl0916] or MetaCyc_GJDM_946_MONOMER.

Genes: CGL_RS12935, ggt, MetaCyc_GJDM_946_MONOMER